Microbial metabolism in diverse environments - Burkholderia thailandensis H0587 (part 1 of 3)
KEGG pathway btz01120
Organism: Burkholderia thailandensis H0587 (Prokaryotes > Bacteria > Betaproteobacteria > Burkholderia)
Genes are placed on KEGG's reference pathway by orthology. The organism may not use every step.
Class: Pathway map

Pentose phosphate pathway (Pentose phosphate cycle) (module M00004, complete in this genome)
Step 1: beta-D-Glucose 6-phosphate <=> D-Glucono-1,5-lactone 6-phosphate. beta-D-Glucose 6-phosphate + NADP+ <=> D-Glucono-1,5-lactone 6-phosphate + NADPH + H+ (R02736, EC 1.1.1.363, 1.1.1.49). Catalysed by glucose-6-phosphate 1-dehydrogenase: zwf (BTL_1225). Alternatively: beta-D-Glucose 6-phosphate + NAD+ <=> D-Glucono-1,5-lactone 6-phosphate + NADH + H+ (R10907, EC 1.1.1.363). Catalysed by glucose-6-phosphate 1-dehydrogenase: zwf.
Step 2: D-Glucono-1,5-lactone 6-phosphate <=> 6-Phospho-D-gluconate. D-Glucono-1,5-lactone 6-phosphate + H2O <=> 6-Phospho-D-gluconate (R02035, EC 3.1.1.31). Catalysed by 6-phosphogluconolactonase: BTL_1223; 6-phosphogluconolactonase: BTL_2665.
Step 3: 6-Phospho-D-gluconate <=> D-Ribulose 5-phosphate. 6-Phospho-D-gluconate + NADP+ <=> D-Ribulose 5-phosphate + CO2 + NADPH + H+ (R01528, EC 1.1.1.44). Catalysed by 6-phosphogluconate dehydrogenase: gnd (BTL_3424). Alternatively: 6-Phospho-D-gluconate + NAD+ <=> D-Ribulose 5-phosphate + CO2 + NADH + H+ (R10221, EC 1.1.1.343). Catalysed by 6-phosphogluconate dehydrogenase: gnd.
Step 4: D-Ribulose 5-phosphate <=> D-Xylulose 5-phosphate (R01529, EC 5.1.3.1). Catalysed by ribulose-phosphate 3-epimerase: rpe (BTL_760).
Step 5: From the product of step 3: D-Ribulose 5-phosphate <=> D-Ribose 5-phosphate. D-Ribose 5-phosphate <=> D-Ribulose 5-phosphate (R01056, EC 5.3.1.6). Catalysed by ribose 5-phosphate isomerase A: rpiA (BTL_2191).
Step 6: D-Ribose 5-phosphate + D-Xylulose 5-phosphate <=> Sedoheptulose 7-phosphate + D-Glyceraldehyde 3-phosphate. Sedoheptulose 7-phosphate + D-Glyceraldehyde 3-phosphate <=> D-Ribose 5-phosphate + D-Xylulose 5-phosphate (R01641, EC 2.2.1.1). Catalysed by transketolase: BTL_1647, BTL_1648, tkt (BTL_890).
Step 7: Sedoheptulose 7-phosphate + D-Glyceraldehyde 3-phosphate <=> D-Erythrose 4-phosphate + D-Fructose 6-phosphate (R08575, EC 2.2.1.2). Catalysed by transaldolase: tal (BTL_2678).
Step 8: D-Erythrose 4-phosphate + D-Xylulose 5-phosphate <=> D-Fructose 6-phosphate + D-Glyceraldehyde 3-phosphate. D-Fructose 6-phosphate + D-Glyceraldehyde 3-phosphate <=> D-Erythrose 4-phosphate + D-Xylulose 5-phosphate (R01067, EC 2.2.1.1). Catalysed by transketolase: BTL_1647, BTL_1648, tkt.
Step 9: D-Fructose 6-phosphate <=> alpha-D-Glucose 6-phosphate. alpha-D-Glucose 6-phosphate <=> D-Fructose 6-phosphate (R13199, EC 5.3.1.9). Catalysed by glucose-6-phosphate isomerase: BTL_1810.
Step 10: alpha-D-Glucose 6-phosphate <=> beta-D-Glucose 6-phosphate (R02739, EC 5.3.1.9). Catalysed by glucose-6-phosphate isomerase: BTL_1810.

Benzoate degradation, benzoate => catechol / methylbenzoate => methylcatechol (module M00551, complete in this genome)
Step 1: Benzoate <=> (1R,6S)-1,6-Dihydroxycyclohexa-2,4-diene-1-carboxylate. Benzoate + NADH + H+ + Oxygen <=> (1R,6S)-1,6-Dihydroxycyclohexa-2,4-diene-1-carboxylate + NAD+ (R05621, EC 1.14.12.10). Catalysed by benzoate/toluate 1,2-dioxygenase subunit alpha: benA (BTL_5583); benzoate/toluate 1,2-dioxygenase subunit beta: benB (BTL_5582); benzoate/toluate 1,2-dioxygenase reductase component: benC (BTL_5581).
Step 2: (1R,6S)-1,6-Dihydroxycyclohexa-2,4-diene-1-carboxylate <=> Catechol. (1R,6S)-1,6-Dihydroxycyclohexa-2,4-diene-1-carboxylate + NAD+ <=> Catechol + NADH + CO2 + H+ (R00813, EC 1.3.1.25). Catalysed by dihydroxycyclohexadiene carboxylate dehydrogenase: BTL_5580.
Step 3: New starting compound: Toluate <=> cis-1,2-Dihydroxy-4-methylcyclohexa-3,5-diene-1-carboxylate. Toluate + Oxygen + NADH + H+ <=> cis-1,2-Dihydroxy-4-methylcyclohexa-3,5-diene-1-carboxylate + NAD+ (R05290, EC 1.14.12.-). Catalysed by benzoate/toluate 1,2-dioxygenase subunit alpha: benA; benzoate/toluate 1,2-dioxygenase subunit beta: benB; benzoate/toluate 1,2-dioxygenase reductase component: benC.
Step 4: cis-1,2-Dihydroxy-4-methylcyclohexa-3,5-diene-1-carboxylate <=> 4-Methylcatechol. cis-1,2-Dihydroxy-4-methylcyclohexa-3,5-diene-1-carboxylate + NAD+ <=> 4-Methylcatechol + CO2 + NADH + H+ (R05292, EC 1.3.1.67). Catalysed by dihydroxycyclohexadiene carboxylate dehydrogenase: BTL_5580.
Step 5: New starting compound: o-Toluate <=> 1,2-Dihydroxy-6-methylcyclohexa-3,5-dienecarboxylate. o-Toluate + Oxygen + NADH + H+ <=> 1,2-Dihydroxy-6-methylcyclohexa-3,5-dienecarboxylate + NAD+ (R05428, EC 1.14.12.-). Catalysed by benzoate/toluate 1,2-dioxygenase subunit alpha: benA; benzoate/toluate 1,2-dioxygenase subunit beta: benB; benzoate/toluate 1,2-dioxygenase reductase component: benC.
Step 6: 1,2-Dihydroxy-6-methylcyclohexa-3,5-dienecarboxylate <=> 2,3-Dihydroxytoluene. 1,2-Dihydroxy-6-methylcyclohexa-3,5-dienecarboxylate + NAD+ <=> 2,3-Dihydroxytoluene + NADH + CO2 + H+ (R05314, EC 1.3.1.68). Catalysed by dihydroxycyclohexadiene carboxylate dehydrogenase: BTL_5580.
Step 7: New starting compound: m-Methylbenzoate <=> 1,6-Dihydroxy-5-methylcyclohexa-2,4-dienecarboxylate. m-Methylbenzoate + NADH + Oxygen + H+ <=> 1,6-Dihydroxy-5-methylcyclohexa-2,4-dienecarboxylate + NAD+ (R05665, EC 1.14.12.-). Catalysed by benzoate/toluate 1,2-dioxygenase subunit alpha: benA; benzoate/toluate 1,2-dioxygenase subunit beta: benB; benzoate/toluate 1,2-dioxygenase reductase component: benC.
Step 8: 1,6-Dihydroxy-5-methylcyclohexa-2,4-dienecarboxylate <=> 2,3-Dihydroxytoluene. 1,6-Dihydroxy-5-methylcyclohexa-2,4-dienecarboxylate + NAD+ <=> 2,3-Dihydroxytoluene + CO2 + NADH + H+ (R05309, EC 1.3.1.-). Catalysed by dihydroxycyclohexadiene carboxylate dehydrogenase: BTL_5580.

Methylcitrate cycle (module M00982, complete in this genome)
Step 1: Oxaloacetate + Propanoyl-CoA <=> 2-Methylcitrate. 2-Methylcitrate + CoA <=> Propanoyl-CoA + Oxaloacetate + H2O (R00931, EC 2.3.3.5). Catalysed by 2-methylcitrate synthase: BTL_4941.
Step 2: 2-Methylcitrate <=> 2-Methyl-trans-aconitate. 2-Methylcitrate <=> 2-Methyl-trans-aconitate + H2O (R11263, EC 4.2.1.117). Catalysed by 2-methylcitrate dehydratase (2-methyl-trans-aconitate forming): acnD (BTL_4940).
Step 3: 2-Methyl-trans-aconitate <=> (Z)-But-2-ene-1,2,3-tricarboxylate (R11264, EC 5.3.3.-). Catalysed by 2-methylaconitate isomerase: prpF (BTL_4939).
  Alternative to steps 2-3: 2-Methylcitrate <=> (Z)-But-2-ene-1,2,3-tricarboxylate. 2-Methylcitrate <=> (Z)-But-2-ene-1,2,3-tricarboxylate + H2O (R04424, EC 4.2.1.79). Catalysed by 2-methylcitrate dehydratase: prpD (BTL_3447), BTL_4991.
Step 4: (Z)-But-2-ene-1,2,3-tricarboxylate <=> (2S,3R)-3-Hydroxybutane-1,2,3-tricarboxylate. (2S,3R)-3-Hydroxybutane-1,2,3-tricarboxylate <=> (Z)-But-2-ene-1,2,3-tricarboxylate + H2O (R04425, EC 4.2.1.99). Catalysed by aconitate hydratase A / 2-methylisocitrate dehydratase: acnA (BTL_3446).
Step 5: (2S,3R)-3-Hydroxybutane-1,2,3-tricarboxylate <=> Succinate. (2S,3R)-3-Hydroxybutane-1,2,3-tricarboxylate <=> Pyruvate + Succinate (R00409, EC 4.1.3.30). Catalysed by isocitrate/methylisocitrate lyase: aceA (BTL_1683); methylisocitrate lyase: prpB (BTL_4942).
Step 6: Succinate <=> Fumarate. Quinone + Succinate <=> Hydroquinone + Fumarate (R02164, EC 1.3.5.1). Catalysed by succinate dehydrogenase flavoprotein subunit: sdhA (BTL_3454); succinate dehydrogenase iron-sulfur subunit: BTL_3455, BTL_5477; succinate dehydrogenase cytochrome b subunit: sdhC (BTL_3452); succinate dehydrogenase membrane anchor subunit: sdhD (BTL_3453).
Step 7: Fumarate <=> (S)-Malate. (S)-Malate <=> Fumarate + H2O (R01082, EC 4.2.1.2). Catalysed by fumarate hydratase, class I: BTL_4769; fumarate hydratase, class II: fumC (BTL_1378).
Step 8: (S)-Malate <=> Oxaloacetate. (S)-Malate + NAD+ <=> Oxaloacetate + NADH + H+ (R00342, EC 1.1.1.37). Catalysed by malate dehydrogenase: mdh (BTL_3450), mdh (BTL_4377).

Entner-Doudoroff pathway, glucose-6P => glyceraldehyde-3P + pyruvate (module M00008, complete in this genome)
Step 1: beta-D-Glucose 6-phosphate <=> D-Glucono-1,5-lactone 6-phosphate. Reaction R02736 (zwf), as in step 1 of module M00004.
Step 2: D-Glucono-1,5-lactone 6-phosphate <=> 6-Phospho-D-gluconate. Reaction R02035 (BTL_1223, BTL_2665), as in step 2 of module M00004.
Step 3: 6-Phospho-D-gluconate <=> 2-Dehydro-3-deoxy-6-phospho-D-gluconate. 6-Phospho-D-gluconate <=> 2-Dehydro-3-deoxy-6-phospho-D-gluconate + H2O (R02036, EC 4.2.1.12). Catalysed by phosphogluconate dehydratase: edd (BTL_911).
Step 4: 2-Dehydro-3-deoxy-6-phospho-D-gluconate <=> D-Glyceraldehyde 3-phosphate + Pyruvate (R05605, EC 4.1.2.14). Catalysed by 2-dehydro-3-deoxyphosphogluconate aldolase / (4S)-4-hydroxy-2-oxoglutarate aldolase: eda (BTL_912).

Assimilatory sulfate reduction, sulfate => H2S (module M00176, complete in this genome)
Step 1: Sulfate <=> Adenylyl sulfate. ATP + Sulfate <=> Diphosphate + Adenylyl sulfate (R00529, EC 2.7.7.4). Catalysed by sulfate adenylyltransferase subunit 1: cysN (BTL_2874); sulfate adenylyltransferase subunit 2: cysD (BTL_1653), cysD (BTL_2875).
Step 2: Adenylyl sulfate <=> 3'-Phosphoadenylyl sulfate. ATP + Adenylyl sulfate <=> ADP + 3'-Phosphoadenylyl sulfate (R00509, EC 2.7.1.25). Catalysed by adenylylsulfate kinase: cysC (BTL_1508), cysC (BTL_1637), cysC (BTL_5560).
Step 3: 3'-Phosphoadenylyl sulfate <=> Sulfite. Thioredoxin + 3'-Phosphoadenylyl sulfate <=> Thioredoxin disulfide + Sulfite + Adenosine 3',5'-bisphosphate (R02021, EC 1.8.4.8). Catalysed by phosphoadenosine phosphosulfate reductase: BTL_2876.
Step 4: Sulfite <=> Hydrogen sulfide. Hydrogen sulfide + 3 NADP+ + 3 H2O <=> Sulfite + 3 NADPH + 3 H+ (R00858, EC 1.8.1.2). Catalysed by sulfite reductase (NADPH) flavoprotein alpha-component: BTL_3689, BTL_3897; sulfite reductase (NADPH) hemoprotein beta-component: BTL_2878.

Catechol ortho-cleavage, catechol => 3-oxoadipate (module M00568, complete in this genome)
Step 1: Catechol <=> cis,cis-Muconate. Catechol + Oxygen <=> cis,cis-Muconate (R00817, EC 1.13.11.1). Catalysed by catechol 1,2-dioxygenase: catA (BTL_5593).
Step 2: cis,cis-Muconate <=> (S)-5-Oxo-2,5-dihydrofuran-2-acetate (R06989, EC 5.5.1.1). Catalysed by muconate cycloisomerase: catB (BTL_5594).
Step 3: (S)-5-Oxo-2,5-dihydrofuran-2-acetate <=> 2-Oxo-2,3-dihydrofuran-5-acetate (R06990, EC 5.3.3.4). Catalysed by muconolactone D-isomerase: catC (BTL_5592).
Step 4: 2-Oxo-2,3-dihydrofuran-5-acetate <=> 3-Oxoadipate. 2-Oxo-2,3-dihydrofuran-5-acetate + H2O <=> 3-Oxoadipate (R02991, EC 3.1.1.24). Catalysed by 3-oxoadipate enol-lactonase: pcaD (BTL_5170).

Assimilatory nitrate reduction, nitrate => ammonia (module M00531, complete in this genome)
Step 1: Nitrate <=> Nitrite. Nitrite + Acceptor + H2O <=> Nitrate + Reduced acceptor (R00798, EC 1.7.99.-). Catalysed by nitrate reductase / nitrite oxidoreductase, alpha subunit: BTL_1559, BTL_3978; nitrate reductase / nitrite oxidoreductase, beta subunit: narH (BTL_1558), narH (BTL_3979); assimilatory nitrate reductase catalytic subunit: BTL_3262; nitrate reductase gamma subunit: narI (BTL_1556), narI (BTL_3981).
Step 2: Nitrite <=> Ammonia. Ammonia + 3 NAD+ + 2 H2O <=> Nitrite + 3 NADH + 3 H+ (R00787, EC 1.7.1.15, 1.7.1.4). Catalysed by nitrite reductase (NADH) large subunit: nirB (BTL_3895); nitrite reductase (NADH) small subunit: nirD (BTL_3896); nitrite reductase [NAD(P)H] small subunit: nirD (BTL_3261); nitrite reductase [NAD(P)H] large subunit: nirB (BTL_3260). Alternatively: Ammonia + 3 NADP+ + 2 H2O <=> Nitrite + 3 NADPH + 3 H+ (R00789, EC 1.7.1.4). Catalysed by nitrite reductase [NAD(P)H] small subunit: nirD; nitrite reductase [NAD(P)H] large subunit: nirB.

Anthranilate degradation, anthranilate => catechol (module M00637, complete in this genome)
Step 1: Anthranilate <=> Catechol. Anthranilate + Oxygen + NADH + H+ <=> Catechol + Ammonia + CO2 + NAD+ (R00823, EC 1.14.12.1). Catalysed by anthranilate 1,2-dioxygenase large subunit: BTL_5597; anthranilate 1,2-dioxygenase small subunit: BTL_5598; anthranilate 1,2-dioxygenase ferredoxin component: ndoA (BTL_5599); anthranilate 1,2-dioxygenase ferredoxin reductase component: BTL_5600. Alternatively: Anthranilate + Oxygen + NADPH + H+ <=> Catechol + Ammonia + CO2 + NADP+ (R00825, EC 1.14.12.1). Catalysed by anthranilate 1,2-dioxygenase large subunit: BTL_5597; anthranilate 1,2-dioxygenase small subunit: BTL_5598; anthranilate 1,2-dioxygenase ferredoxin component: ndoA; anthranilate 1,2-dioxygenase ferredoxin reductase component: BTL_5600.

Phosphate acetyltransferase-acetate kinase pathway, acetyl-CoA => acetate (module M00579, complete in this genome)
Step 1: Acetyl-CoA <=> Acetyl phosphate. Acetyl-CoA + Orthophosphate <=> CoA + Acetyl phosphate (R00230, EC 2.3.1.8). Catalysed by phosphate acetyltransferase: BTL_5530.
Step 2: Acetyl phosphate <=> Acetate. ATP + Acetate <=> ADP + Acetyl phosphate (R00315, EC 2.7.2.1). Catalysed by acetate kinase: ackA (BTL_5529).

Reductive pentose phosphate cycle (Calvin cycle) (module M00165, partly present)
Step 1: CO2 + D-Ribulose 1,5-bisphosphate <=> 3-Phospho-D-glycerate. Reaction R00024. No gene is listed for this step.
Step 2: 3-Phospho-D-glycerate <=> 3-Phospho-D-glyceroyl phosphate. ATP + 3-Phospho-D-glycerate <=> ADP + 3-Phospho-D-glyceroyl phosphate (R01512, EC 2.7.2.3). Catalysed by phosphoglycerate kinase: BTL_3041.
Step 3: 3-Phospho-D-glyceroyl phosphate <=> D-Glyceraldehyde 3-phosphate. D-Glyceraldehyde 3-phosphate + Orthophosphate + NAD+ <=> 3-Phospho-D-glyceroyl phosphate + NADH + H+ (R01061, EC 1.2.1.12). Catalysed by glyceraldehyde 3-phosphate dehydrogenase (phosphorylating): gap (BTL_891).
Step 4: D-Glyceraldehyde 3-phosphate <=> Glycerone phosphate (R01015, EC 5.3.1.1). Catalysed by triosephosphate isomerase (TIM): tpiA (BTL_2580).
Step 5: D-Glyceraldehyde 3-phosphate + Glycerone phosphate <=> D-Fructose 1,6-bisphosphate. D-Fructose 1,6-bisphosphate <=> Glycerone phosphate + D-Glyceraldehyde 3-phosphate (R01068, EC 4.1.2.13). Catalysed by fructose-bisphosphate aldolase, class II: fba (BTL_3039).
Step 6: D-Fructose 1,6-bisphosphate <=> D-Fructose 6-phosphate. D-Fructose 1,6-bisphosphate + H2O <=> D-Fructose 6-phosphate + Orthophosphate (R00762, EC 3.1.3.11). Catalysed by fructose-1,6-bisphosphatase I: BTL_1282.
Step 7: D-Fructose 6-phosphate + D-Glyceraldehyde 3-phosphate <=> D-Erythrose 4-phosphate + D-Xylulose 5-phosphate. Reaction R01067 (BTL_1647, BTL_1648, tkt), as in step 8 of module M00004.
Step 8: D-Erythrose 4-phosphate + Glycerone phosphate <=> Sedoheptulose 1,7-bisphosphate. Sedoheptulose 1,7-bisphosphate <=> Glycerone phosphate + D-Erythrose 4-phosphate (R01829, EC 4.1.2.13). Catalysed by fructose-bisphosphate aldolase, class II: fba.
Step 9: From the product of step 7: D-Erythrose 4-phosphate + D-Fructose 6-phosphate <=> Sedoheptulose 7-phosphate + D-Glyceraldehyde 3-phosphate. Reaction R08575 (tal), as in step 7 of module M00004.
Step 10: From the product of step 8: Sedoheptulose 1,7-bisphosphate <=> Sedoheptulose 7-phosphate. Reaction R01845. No gene is listed for this step.
Step 11: Sedoheptulose 7-phosphate + D-Glyceraldehyde 3-phosphate <=> D-Ribose 5-phosphate + D-Xylulose 5-phosphate. Reaction R01641 (BTL_1647, BTL_1648, tkt), as in step 6 of module M00004.
Step 12: D-Ribose 5-phosphate <=> D-Ribulose 5-phosphate. Reaction R01056 (rpiA), as in step 5 of module M00004.
Step 13: From the product of step 11: D-Xylulose 5-phosphate <=> D-Ribulose 5-phosphate. Reaction R01529 (rpe), as in step 4 of module M00004.
Step 14: D-Ribulose 5-phosphate <=> D-Ribulose 1,5-bisphosphate. Reaction R01523. No gene is listed for this step.

Reductive citrate cycle (Arnon-Buchanan cycle) (module M00173, partly present)
Step 1: Acetyl-CoA <=> Pyruvate. Reaction R01196 or R10866. No gene is listed for this step.
Step 2: Pyruvate <=> Phosphoenolpyruvate. ATP + Pyruvate + H2O <=> AMP + Phosphoenolpyruvate + Orthophosphate (R00199, EC 2.7.9.2). Catalysed by pyruvate, water dikinase: ppsA (BTL_1731).
Step 3: Phosphoenolpyruvate <=> Oxaloacetate. Orthophosphate + Oxaloacetate <=> H2O + Phosphoenolpyruvate + CO2 (R00345, EC 4.1.1.31). Catalysed by phosphoenolpyruvate carboxylase: BTL_2822.
Step 4: Oxaloacetate <=> (S)-Malate. Reaction R00342 (mdh), as in step 8 of module M00982.
Step 5: (S)-Malate <=> Fumarate. Reaction R01082 (BTL_4769, fumC), as in step 7 of module M00982.
Step 6: Fumarate <=> Succinate. Reaction R02164 (sdhA, BTL_3455, BTL_5477, sdhC, sdhD), as in step 6 of module M00982.
Step 7: Succinate <=> Succinyl-CoA. ATP + Succinate + CoA <=> ADP + Orthophosphate + Succinyl-CoA (R00405, EC 6.2.1.5). Catalysed by succinyl-CoA synthetase alpha subunit: sucD (BTL_3057); succinyl-CoA synthetase beta subunit: sucC (BTL_3058).
Step 8: Succinyl-CoA <=> 2-Oxoglutarate. Reaction R01197. No gene is listed for this step.
Step 9: 2-Oxoglutarate <=> Isocitrate. Isocitrate + NADP+ <=> 2-Oxoglutarate + CO2 + NADPH + H+ (R00267, EC 1.1.1.42). Catalysed by isocitrate dehydrogenase: icd (BTL_2942).
Step 10: Isocitrate <=> cis-Aconitate. Isocitrate <=> cis-Aconitate + H2O (R01900, EC 4.2.1.3). Catalysed by aconitate hydratase A / 2-methylisocitrate dehydratase: acnA.
Step 11: cis-Aconitate <=> Citrate. Citrate <=> cis-Aconitate + H2O (R01325, EC 4.2.1.3). Catalysed by aconitate hydratase A / 2-methylisocitrate dehydratase: acnA.
Step 12: Citrate <=> (3S)-Citryl-CoA. Reaction R01322. No gene is listed for this step.
Step 13: (3S)-Citryl-CoA <=> Oxaloacetate + Acetyl-CoA. Reaction R00354. No gene is listed for this step.

Phenylacetate degradation, phenylaxetate => acetyl-CoA/succinyl-CoA (module M00878, partly present)
Step 1: Phenylacetic acid <=> Phenylacetyl-CoA. ATP + Phenylacetic acid + CoA <=> AMP + Diphosphate + Phenylacetyl-CoA (R02539, EC 6.2.1.30). Catalysed by phenylacetate-CoA ligase: paaF (BTL_4131), paaF (BTL_764).
Step 2: Phenylacetyl-CoA <=> 2-(1,2-Epoxy-1,2-dihydrophenyl)acetyl-CoA. Phenylacetyl-CoA + Oxygen + NADPH + H+ <=> 2-(1,2-Epoxy-1,2-dihydrophenyl)acetyl-CoA + H2O + NADP+ (R09838, EC 1.14.13.149). Catalysed by ring-1,2-phenylacetyl-CoA epoxidase subunit PaaA: BTL_551; ring-1,2-phenylacetyl-CoA epoxidase subunit PaaB: BTL_550; ring-1,2-phenylacetyl-CoA epoxidase subunit PaaC: BTL_549; ring-1,2-phenylacetyl-CoA epoxidase subunit PaaD: paaJ (BTL_548); ring-1,2-phenylacetyl-CoA epoxidase subunit PaaE: BTL_547.
Step 3: 2-(1,2-Epoxy-1,2-dihydrophenyl)acetyl-CoA <=> 2-Oxepin-2(3H)-ylideneacetyl-CoA (R09837, EC 5.3.3.18). Catalysed by 2-(1,2-epoxy-1,2-dihydrophenyl)acetyl-CoA isomerase: paaB (BTL_766).
Step 4: 2-Oxepin-2(3H)-ylideneacetyl-CoA <=> 3-Oxo-5,6-dehydrosuberyl-CoA semialdehyde. Reaction R09836. No gene is listed for this step.
Step 5: 3-Oxo-5,6-dehydrosuberyl-CoA semialdehyde <=> 3-Oxo-5,6-dehydrosuberyl-CoA. Reaction R09820. No gene is listed for this step.
Step 6: 3-Oxo-5,6-dehydrosuberyl-CoA <=> 5-Carboxy-2-pentenoyl-CoA. 3-Oxo-5,6-dehydrosuberyl-CoA + CoA <=> 5-Carboxy-2-pentenoyl-CoA + Acetyl-CoA (R09839, EC 2.3.1.223). Catalysed by 2-(1,2-epoxy-1,2-dihydrophenyl)acetyl-CoA isomerase: paaB.
Step 7: 5-Carboxy-2-pentenoyl-CoA <=> (3S)-3-Hydroxyadipyl-CoA. 5-Carboxy-2-pentenoyl-CoA + H2O <=> (3S)-3-Hydroxyadipyl-CoA (R06942, EC 4.2.1.17). Catalysed by enoyl-CoA hydratase: BTL_769; 3-hydroxyacyl-CoA dehydrogenase / enoyl-CoA hydratase / 3-hydroxybutyryl-CoA epimerase: BTL_306.
Step 8: (3S)-3-Hydroxyadipyl-CoA <=> 3-Oxoadipyl-CoA. (3S)-3-Hydroxyadipyl-CoA + NAD+ <=> 3-Oxoadipyl-CoA + NADH + H+ (R06941, EC 1.1.1.157, 1.1.1.35). Catalysed by 3-hydroxybutyryl-CoA dehydrogenase: BTL_5455; 3-hydroxyacyl-CoA dehydrogenase / enoyl-CoA hydratase / 3-hydroxybutyryl-CoA epimerase: BTL_306.
Step 9: 3-Oxoadipyl-CoA <=> Succinyl-CoA. Succinyl-CoA + Acetyl-CoA <=> CoA + 3-Oxoadipyl-CoA (R00829, EC 2.3.1.16, 2.3.1.174). Catalysed by acetyl-CoA acyltransferase: BTL_1822, BTL_3133; 3-oxoadipyl-CoA thiolase: pcaF (BTL_4877), pcaF (BTL_767).

Denitrification, nitrate => nitrogen (module M00529, partly present)
Step 1: Nitrate <=> Nitrite. Reaction R00798 (BTL_1559, BTL_3978, narH, BTL_3262, narI), as in step 1 of module M00531.
Step 2: Nitrite <=> Nitric oxide. Nitric oxide + H2O + Ferricytochrome c <=> Nitrite + Ferrocytochrome c + H+ (R00783, EC 1.7.2.1). Catalysed by nitrite reductase (NO-forming): nirK (BTL_3671), BTL_3731. Alternatively: Nitric oxide + H2O + Oxidized azurin <=> Nitrite + Reduced azurin + H+ (R00785, EC 1.7.2.1). Catalysed by nitrite reductase (NO-forming): nirK, BTL_3731.
Step 3: Nitric oxide <=> Nitrous oxide. Reaction R00294. No gene is listed for this step.
Step 4: Nitrous oxide <=> Nitrogen. Nitrogen + 2 Ferricytochrome c + H2O <=> Nitrous oxide + 2 Ferrocytochrome c + 2 H+ (R02804, EC 1.7.2.4). Catalysed by nitrous-oxide reductase: nosZ (BTL_2000).

Homoprotocatechuate degradation, homoprotocatechuate => 2-oxohept-3-enedioate (module M00533, partly present)
Step 1: 3,4-Dihydroxyphenylacetate <=> 2-Hydroxy-5-carboxymethylmuconate semialdehyde. 3,4-Dihydroxyphenylacetate + Oxygen <=> 2-Hydroxy-5-carboxymethylmuconate semialdehyde (R03303, EC 1.13.11.15). Catalysed by 3,4-dihydroxyphenylacetate 2,3-dioxygenase: hpaD (BTL_4494).
Step 2: 2-Hydroxy-5-carboxymethylmuconate semialdehyde <=> 5-Carboxymethyl-2-hydroxymuconate. 2-Hydroxy-5-carboxymethylmuconate semialdehyde + NAD+ + H2O <=> 5-Carboxymethyl-2-hydroxymuconate + NADH + H+ (R04418, EC 1.2.1.60). Catalysed by 5-carboxymethyl-2-hydroxymuconic-semialdehyde dehydrogenase: hpaE (BTL_4495).
Step 3: 5-Carboxymethyl-2-hydroxymuconate <=> 5-Carboxy-2-oxohept-3-enedioate (R04379, EC 5.3.3.10). Catalysed by 5-carboxymethyl-2-hydroxymuconate isomerase: BTL_4493.
Step 4: 5-Carboxy-2-oxohept-3-enedioate <=> 2-Hydroxyhepta-2,4-dienedioate. Reaction R04380. No gene is listed for this step.
Step 5: 2-Hydroxyhepta-2,4-dienedioate <=> 2-Oxohept-3-enedioate. Reaction R04134. No gene is listed for this step.

Dimethylsulfoniopropionate (DMSP) degradation, demethylation pathway, DMSP => methanethiol (module M00990, partly present)
Step 1: S,S-Dimethyl-beta-propiothetin <=> 3-(Methylthio)propanoate. Reaction R10333. No gene is listed for this step.
Step 2: 3-(Methylthio)propanoate <=> 3-(Methylthio)propanoyl-CoA. ATP + 3-(Methylthio)propanoate + CoA <=> AMP + Diphosphate + 3-(Methylthio)propanoyl-CoA (R10820, EC 6.2.1.44). Catalysed by 3-(methylthio)propionyl---CoA ligase: BTL_1819, BTL_4448.
Step 3: 3-(Methylthio)propanoyl-CoA <=> 3-(Methylthio)acryloyl-CoA. 3-(Methylthio)propanoyl-CoA + Acceptor <=> 3-(Methylthio)acryloyl-CoA + Reduced acceptor (R11130, EC 1.3.99.41). Catalysed by 3-(methylsulfanyl)propanoyl-CoA dehydrogenase: BTL_1348, BTL_3135.
Step 4: 3-(Methylthio)acryloyl-CoA <=> Methanethiol + Acetaldehyde. Reaction R10936. No gene is listed for this step.

Further reactions
  Acetyl-CoA <=> Malonyl-CoA. ATP + Acetyl-CoA + HCO3- <=> ADP + Orthophosphate + Malonyl-CoA (R00742, EC 6.4.1.2). Catalysed by acetyl-CoA carboxylase, biotin carboxylase subunit: accC (BTL_859); acetyl-CoA carboxylase carboxyl transferase subunit alpha: accA (BTL_1628), accA (BTL_4441); acetyl-CoA carboxylase carboxyl transferase subunit beta: accD (BTL_3474); acetyl-CoA carboxylase biotin carboxyl carrier protein: accB (BTL_860).
  3-Hydroxypropionyl-CoA <=> Propenoyl-CoA. 3-Hydroxypropionyl-CoA <=> Propenoyl-CoA + H2O (R03045, EC 4.2.1.17). Catalysed by enoyl-CoA hydratase: BTL_769; 3-hydroxyacyl-CoA dehydrogenase / enoyl-CoA hydratase / 3-hydroxybutyryl-CoA epimerase: BTL_306.
  Crotonoyl-CoA <=> (S)-3-Hydroxybutanoyl-CoA. (S)-3-Hydroxybutanoyl-CoA <=> Crotonoyl-CoA + H2O (R03026, EC 4.2.1.17). Catalysed by enoyl-CoA hydratase: BTL_769; 3-hydroxyacyl-CoA dehydrogenase / enoyl-CoA hydratase / 3-hydroxybutyryl-CoA epimerase: BTL_306.
  (S)-3-Hydroxybutanoyl-CoA <=> Acetoacetyl-CoA. (S)-3-Hydroxybutanoyl-CoA + NAD+ <=> Acetoacetyl-CoA + NADH + H+ (R01975, EC 1.1.1.35). Catalysed by 3-hydroxyacyl-CoA dehydrogenase / enoyl-CoA hydratase / 3-hydroxybutyryl-CoA epimerase: BTL_306; 3-hydroxyacyl-CoA dehydrogenase: BTL_1820, BTL_3134, BTL_3333.
  Acetoacetyl-CoA <=> Acetyl-CoA. 2 Acetyl-CoA <=> CoA + Acetoacetyl-CoA (R00238, EC 2.3.1.16, 2.3.1.9). Catalysed by acetyl-CoA C-acetyltransferase: BTL_14, BTL_1822, BTL_1931, BTL_1936, BTL_307; acetyl-CoA acyltransferase: BTL_1822, BTL_3133.
  2-Hydroxymuconate <=> gamma-Oxalocrotonate (R03966, EC 5.3.2.6). Catalysed by 4-oxalocrotonate tautomerase: dmpI (BTL_4867), dmpI (BTL_5443), BTL_5706.
  4-Hydroxy-2-oxopentanoate <=> Pyruvate + Acetaldehyde. Acetaldehyde + Pyruvate <=> 4-Hydroxy-2-oxopentanoate (R00750, EC 4.1.3.39). Catalysed by 4-hydroxy 2-oxovalerate aldolase: dmpG (BTL_5690).
  Acetaldehyde <=> Acetyl-CoA. Acetaldehyde + CoA + NAD+ <=> Acetyl-CoA + NADH + H+ (R00228, EC 1.2.1.10). Catalysed by acetaldehyde dehydrogenase: BTL_5689.
  2-Hydroxy-5-methyl-cis,cis-muconate <=> 2-Oxo-5-methyl-cis-muconate (R05389, EC 5.3.2.6). Catalysed by 4-oxalocrotonate tautomerase: dmpI, BTL_5706.
  Acetoacetyl-CoA <=> (R)-3-Hydroxybutanoyl-CoA. (R)-3-Hydroxybutanoyl-CoA + NADP+ <=> Acetoacetyl-CoA + NADPH + H+ (R01977, EC 1.1.1.36). Catalysed by acetoacetyl-CoA reductase: phbB-1 (BTL_1932), phbB-1 (BTL_5572).
  Oxaloacetate + Acetyl-CoA <=> Citrate. Citrate + CoA <=> Acetyl-CoA + H2O + Oxaloacetate (R00351, EC 2.3.3.1, 2.3.3.5). Catalysed by citrate synthase: BTL_2948, gltA (BTL_3457), BTL_4145; 2-methylcitrate synthase: BTL_4941.
  Isocitrate <=> Oxalosuccinate. Isocitrate + NADP+ <=> Oxalosuccinate + NADPH + H+ (R01899, EC 1.1.1.42). Catalysed by isocitrate dehydrogenase: icd.
  Oxalosuccinate <=> 2-Oxoglutarate. Oxalosuccinate <=> 2-Oxoglutarate + CO2 (R00268, EC 1.1.1.42). Catalysed by isocitrate dehydrogenase: icd.
  2-Oxoglutarate <=> L-Glutamate. L-Glutamate + NADP+ + H2O <=> 2-Oxoglutarate + Ammonia + NADPH + H+ (R00248, EC 1.4.1.13, 1.4.1.3). Catalysed by glutamate dehydrogenase (NAD(P)+): BTL_918; glutamate synthase (NADPH) large chain: BTL_634; glutamate synthase (NADPH) small chain: gltD (BTL_635).
  5-Oxopentanoate <=> Glutarate. 5-Oxopentanoate + NAD+ + H2O <=> Glutarate + NADH + H+ (R02401, EC 1.2.1.20). Catalysed by succinate-semialdehyde dehydrogenase / glutarate-semialdehyde dehydrogenase: gabD (BTL_4873).
  Glutarate <=> Glutaryl-CoA. Glutarate + Succinyl-CoA <=> Glutaryl-CoA + Succinate (R13035, EC 2.8.3.-). Catalysed by glutaryl-CoA transferase: BTL_2331.
  Glutaryl-CoA <=> Crotonoyl-CoA. Glutaryl-CoA + Electron-transferring flavoprotein <=> Crotonoyl-CoA + Reduced electron-transferring flavoprotein + CO2 (R02488, EC 1.3.8.6). Catalysed by glutaryl-CoA dehydrogenase: BTL_1082.
  L-Lysine <=> D-Lysine (R00460, EC 5.1.1.10). Catalysed by amino-acid racemase: BTL_3881.
  D-Lysine <=> 6-Amino-2-oxohexanoate (R13034). Catalysed by D-lysine oxidase: BTL_4610.
